# Naphthalene degradation - Yersinia pseudotuberculosis IP 32953 (serotype I)
KEGG pathway yps00626
Organism: Yersinia pseudotuberculosis IP 32953 (serotype I) (Prokaryotes > Bacteria > Enterobacteria > Yersinia)
Projected from a reference pathway through KEGG orthologs, so not all of it need apply to this organism.
Class: Metabolism > Xenobiotics biodegradation and metabolism

[Reactions]
  1-Hydroxymethylnaphthalene => 1-Naphthaldehyde. 1-Hydroxymethylnaphthalene + NAD+ <=> 1-Naphthaldehyde + NADH + H+ (R06917, EC 1.1.1.1). Catalysed by S-(hydroxymethyl)glutathione dehydrogenase / alcohol dehydrogenase: YPTB1517; acetaldehyde dehydrogenase / alcohol dehydrogenase: adhE (YPTB2103); alcohol dehydrogenase: YPTB0382.
  (2-Naphthyl)methanol => 2-Naphthaldehyde. (2-Naphthyl)methanol + NAD+ <=> 2-Naphthaldehyde + NADH + H+ (R06927, EC 1.1.1.1). Catalysed by S-(hydroxymethyl)glutathione dehydrogenase / alcohol dehydrogenase: YPTB1517; acetaldehyde dehydrogenase / alcohol dehydrogenase: adhE; alcohol dehydrogenase: YPTB0382.
